AGORA2 Bacteroides sp D20: Drug metabolism (part 2 of 2)
Organism: Bacteroides sp D20
351 reactions and 6 genes.

- M2 Glucuronide + H2O → D-glucuronate + Gemfibrozil M2 (Benzyl Alcohol Metabolite) + H+ in the cytosol. M2 Glucuronide beta-glucuronidase, encoded by 585543.3.1898_56.peg or 585543.3.2279_56.peg.
- M2 Glucuronide + H2O → D-glucuronate + Gemfibrozil M2 (Benzyl Alcohol Metabolite) + H+ in the periplasm. M2 Glucuronide beta-glucuronidase  extracellular, periplasmatic, no gene assigned.
- M1 Glucuronide + H2O → D-glucuronate + Gemfibrozil M1 (4-Ring Hydroxylated Metabolite) + H+ in the cytosol. M1 Glucuronide beta-glucuronidase, encoded by 585543.3.1898_56.peg or 585543.3.2279_56.peg.
- M1 Glucuronide + H2O → D-glucuronate + Gemfibrozil M1 (4-Ring Hydroxylated Metabolite) + H+ in the periplasm. M1 Glucuronide beta-glucuronidase  extracellular, periplasmatic, no gene assigned.
- glucuronide-thiomethyl-acetaminophen conjugate + H2O → D-glucuronate + thiomethyl-conjugate-acetaminophen in the cytosol. glucuronide-thiomethyl-acetaminophen conjugate beta-glucuronidase, encoded by 585543.3.1898_56.peg or 585543.3.2279_56.peg.
- glucuronide-thiomethyl-acetaminophen conjugate + H2O → D-glucuronate + thiomethyl-conjugate-acetaminophen in the periplasm. glucuronide-thiomethyl-acetaminophen conjugate beta-glucuronidase  extracellular, periplasmatic, no gene assigned.
- ATP [cytosol] + H2O [cytosol] + potassium [periplasm] → ADP [cytosol] + H+ [periplasm] + potassium [cytosol] + phosphate [cytosol]. H+/K+ Gastric/Non-Gastric P-ATPase And ABC ATPase, periplasmatic (EC 3.6.3.10, 3.6.3.12), no gene assigned.
- H2O + Hesperetin 3,7-Diglucuronide → D-glucuronate + Hesperetin 7-O-Glucuronide (Aglycone Of Hesperidin) in the cytosol. Hesperetin 3 7-Diglucuronide beta-glucuronidase, encoded by 585543.3.1898_56.peg or 585543.3.2279_56.peg.
- H2O + Hesperetin 7-O-Glucuronide (Aglycone Of Hesperidin) → D-glucuronate + Hesperetin in the cytosol. Hesperetin 7-O-Glucuronide (Aglycone Of Hesperidin) beta-glucuronidase, encoded by 585543.3.1898_56.peg or 585543.3.2279_56.peg.
- H2O + Hesperetin 3,7-Diglucuronide → D-glucuronate + Hesperetin 3-O-Glucuronide (Aglycone Of Hesperidin) in the cytosol. Hesperetin 3 7-Diglucuronide beta-glucuronidase, encoded by 585543.3.1898_56.peg or 585543.3.2279_56.peg.
- H2O + Hesperetin 3-O-Glucuronide (Aglycone Of Hesperidin) → D-glucuronate + Hesperetin in the cytosol. Hesperetin 3-O-Glucuronide (Aglycone Of Hesperidin) beta-glucuronidase, encoded by 585543.3.1898_56.peg or 585543.3.2279_56.peg.
- H2O + Hesperetin 3,7-Diglucuronide → D-glucuronate + Hesperetin 3-O-Glucuronide (Aglycone Of Hesperidin) in the periplasm. Hesperetin 3 7-Diglucuronide beta-glucuronidase  extracellular, periplasmatic, no gene assigned.
- H2O + Hesperetin 3-O-Glucuronide (Aglycone Of Hesperidin) → D-glucuronate + Hesperetin in the periplasm. Hesperetin 3-O-Glucuronide (Aglycone Of Hesperidin) beta-glucuronidase  extracellular, periplasmatic, no gene assigned.
- H2O + Hesperetin 3,7-Diglucuronide → D-glucuronate + Hesperetin 7-O-Glucuronide (Aglycone Of Hesperidin) in the periplasm. Hesperetin 3 7-Diglucuronide beta-glucuronidase  extracellular, periplasmatic, no gene assigned.
- H2O + Hesperetin 7-O-Glucuronide (Aglycone Of Hesperidin) → D-glucuronate + Hesperetin in the periplasm. Hesperetin 7-O-Glucuronide (Aglycone Of Hesperidin) beta-glucuronidase  extracellular, periplasmatic, no gene assigned.
- H2O + Hesperetin 3-O-Glucuronide 7-Sulfate → D-glucuronate + H+ + Hesperetin 7-O-Sulfate in the cytosol. Hesperetin 3-O-Glucuronide 7-Sulfate beta-glucuronidase, encoded by 585543.3.1898_56.peg or 585543.3.2279_56.peg.
- H2O + Hesperetin 3-O-Glucuronide 7-Sulfate → D-glucuronate + H+ + Hesperetin 7-O-Sulfate in the periplasm. Hesperetin 3-O-Glucuronide 7-Sulfate beta-glucuronidase  extracellular, periplasmatic, no gene assigned.
- H2O + Hesperetin 7-O-Glucuronide 3-Sulfate → D-glucuronate + H+ + Hesperetin 3-O-Sulfate in the cytosol. Hesperetin 7-O-Glucuronide 3-Sulfate beta-glucuronidase, encoded by 585543.3.1898_56.peg or 585543.3.2279_56.peg.
- H2O + Hesperetin 7-O-Glucuronide 3-Sulfate → D-glucuronate + H+ + Hesperetin 3-O-Sulfate in the periplasm. Hesperetin 7-O-Glucuronide 3-Sulfate beta-glucuronidase  extracellular, periplasmatic, no gene assigned.
- H2O + ibuprofen acyl glucuronide → D-glucuronate + H+ + ibuprofen-S in the cytosol. ibuprofen acyl glucuronide beta-glucuronidase, encoded by 585543.3.1898_56.peg or 585543.3.2279_56.peg.
- H2O + ibuprofen acyl glucuronide → D-glucuronate + H+ + ibuprofen-S in the periplasm. ibuprofen acyl glucuronide beta-glucuronidase  extracellular, periplasmatic, no gene assigned.
- H2O + Indomethacin Glucuronide → D-glucuronate + H+ + Indomethacin in the cytosol. Indomethacin Glucuronide beta-glucuronidase, encoded by 585543.3.1898_56.peg or 585543.3.2279_56.peg.
- H2O + Indomethacin Glucuronide → D-glucuronate + H+ + Indomethacin in the periplasm. Indomethacin Glucuronide beta-glucuronidase  extracellular, periplasmatic, no gene assigned.
- H2O + Indanyl Glucuronide M1 → D-glucuronate + H+ + Indinavir in the cytosol. Indanyl Glucuronide M1 beta-glucuronidase, encoded by 585543.3.1898_56.peg or 585543.3.2279_56.peg.
- H2O + Indanyl Glucuronide M1 → D-glucuronate + H+ + Indinavir in the periplasm. Indanyl Glucuronide M1 beta-glucuronidase  extracellular, periplasmatic, no gene assigned.
- H2O + Isosorbide 5-Mononitrate 2-Beta-D-Glucuronide → D-glucuronate + Isosorbide 5-Mononitrate in the cytosol. Isosorbide 5-Mononitrate 2-Beta-D-Glucuronide beta-glucuronidase, encoded by 585543.3.1898_56.peg or 585543.3.2279_56.peg.
- H2O + Isosorbide 5-Mononitrate 2-Beta-D-Glucuronide → D-glucuronate + Isosorbide 5-Mononitrate in the periplasm. Isosorbide 5-Mononitrate 2-Beta-D-Glucuronide beta-glucuronidase  extracellular, periplasmatic, no gene assigned.
- H2O + Ketoprofen Glucuronide → D-glucuronate + H+ + Ketoprofen (2-(3-Benzoylphenyl)Propionic Acid) in the cytosol. Ketoprofen Glucuronide beta-glucuronidase, encoded by 585543.3.1898_56.peg or 585543.3.2279_56.peg.
- H2O + Ketoprofen Glucuronide → D-glucuronate + H+ + Ketoprofen (2-(3-Benzoylphenyl)Propionic Acid) in the periplasm. Ketoprofen Glucuronide beta-glucuronidase  extracellular, periplasmatic, no gene assigned.
- H2O + Losartan-N1-glucuronide → D-glucuronate + H+ + Losartan in the cytosol. Losartan-N1-glucuronide beta-glucuronidase, encoded by 585543.3.1898_56.peg or 585543.3.2279_56.peg.
- H2O + Losartan-N1-glucuronide → D-glucuronate + H+ + Losartan in the periplasm. Losartan-N1-glucuronide beta-glucuronidase  extracellular, periplasmatic, no gene assigned.
- H2O + Losartan-M4 (glucuronide derivative) → D-glucuronate + H+ + Losartan-E3174/ losartan-M6 in the cytosol. Losartan-M4 (glucuronide derivative) beta-glucuronidase, encoded by 585543.3.1898_56.peg or 585543.3.2279_56.peg.
- H2O + Losartan-M4 (glucuronide derivative) → D-glucuronate + H+ + Losartan-E3174/ losartan-M6 in the periplasm. Losartan-M4 (glucuronide derivative) beta-glucuronidase  extracellular, periplasmatic, no gene assigned.
- H2O + Losartan-N2-glucuronide / Losartan-M7 → D-glucuronate + H+ + Losartan in the cytosol. Losartan-N2-glucuronide / Losartan-M7 beta-glucuronidase, encoded by 585543.3.1898_56.peg or 585543.3.2279_56.peg.
- H2O + Losartan-N2-glucuronide / Losartan-M7 → D-glucuronate + H+ + Losartan in the periplasm. Losartan-N2-glucuronide / Losartan-M7 beta-glucuronidase  extracellular, periplasmatic, no gene assigned.
- H2O + Midazolam-Glucuronide → D-glucuronate + H+ + Midazolam in the cytosol. Midazolam-glucuronide beta-glucuronidase, encoded by 585543.3.1898_56.peg or 585543.3.2279_56.peg.
- H2O + Midazolam-Glucuronide → D-glucuronate + Midazolam in the periplasm. Midazolam-glucuronide beta-glucuronidase  extracellular, periplasmatic, no gene assigned.
- H2O + Midazolam Glucuronide → D-glucuronate + Midazolam in the cytosol. Midazolam Glucuronide beta-glucuronidase, encoded by 585543.3.1898_56.peg or 585543.3.2279_56.peg.
- H2O + Midazolam Glucuronide → D-glucuronate + Midazolam in the periplasm. Midazolam Glucuronide beta-glucuronidase  extracellular, periplasmatic, no gene assigned.
- H2O + Misonidazole Glucuronide → D-glucuronate + Misonidazole in the cytosol. Misonidazole Glucuronide beta-glucuronidase, encoded by 585543.3.1898_56.peg or 585543.3.2279_56.peg.
- H2O + Misonidazole Glucuronide → D-glucuronate + Misonidazole in the periplasm. Misonidazole Glucuronide beta-glucuronidase  extracellular, periplasmatic, no gene assigned.
- H2O + Morphine 3-Glucuronide → D-glucuronate + H+ + Morphine in the cytosol. Morphine 3-Glucuronide beta-glucuronidase, encoded by 585543.3.1898_56.peg or 585543.3.2279_56.peg.
- H2O + Morphine 3-Glucuronide → D-glucuronate + H+ + Morphine in the periplasm. Morphine 3-Glucuronide beta-glucuronidase  extracellular, periplasmatic, no gene assigned.
- H2O + Morphine 6-Glucuronide → D-glucuronate + H+ + Morphine in the cytosol. Morphine 6-Glucuronide beta-glucuronidase, encoded by 585543.3.1898_56.peg or 585543.3.2279_56.peg.
- H2O + Morphine 6-Glucuronide → D-glucuronate + H+ + Morphine in the periplasm. Morphine 6-Glucuronide beta-glucuronidase  extracellular, periplasmatic, no gene assigned.
- H2O + Metronidazole Beta-D-Glucuronide → D-glucuronate + Metronidazole in the cytosol. Metronidazole Beta-D-Glucuronide beta-glucuronidase, encoded by 585543.3.1898_56.peg or 585543.3.2279_56.peg.
- H2O + Metronidazole Beta-D-Glucuronide → D-glucuronate + Metronidazole in the periplasm. Metronidazole Beta-D-Glucuronide beta-glucuronidase  extracellular, periplasmatic, no gene assigned.
- H2O + Nisoldipine (M5) Glucuronide → D-glucuronate + H+ + Nisoldipine (M5) in the cytosol. Nisoldipine (M5) Glucuronide beta-glucuronidase, encoded by 585543.3.1898_56.peg or 585543.3.2279_56.peg.
- H2O + Nisoldipine (M5) Glucuronide → D-glucuronate + H+ + Nisoldipine (M5) in the periplasm. Nisoldipine (M5) Glucuronide beta-glucuronidase  extracellular, periplasmatic, no gene assigned.
- H2O + H+ + Norverapamil Glucuronide → D-glucuronate + Norverapamil in the cytosol. Norverapamil Glucuronide beta-glucuronidase, encoded by 585543.3.1898_56.peg or 585543.3.2279_56.peg.
- Norverapamil [cytosol] → Norverapamil [periplasm]. beta-glucuronidase reaction product export Norverapamil, periplasmatic, no gene assigned.
- H2O + H+ + Norverapamil Glucuronide → D-glucuronate + Norverapamil in the periplasm. Norverapamil Glucuronide beta-glucuronidase  extracellular, periplasmatic, no gene assigned.
- 3 H+ + 3 NADPH + Nitrazepam, Benzalin, Neozepam ⇌ 7-Amino Nitrozepam + 2 H2O + 3 NADP+ in the cytosol. Nitrazepam Microbiota nitroreduction, encoded by 585543.3.1097.peg or 585543.3.1353.peg.
- N-Hydroxylated Phenacetin Glucuronide + H2O → N-Hydroxylated Phenacetin + D-glucuronate in the cytosol. N-Hydroxylated Phenacetin Glucuronide beta-glucuronidase, encoded by 585543.3.1898_56.peg or 585543.3.2279_56.peg.
- N-Hydroxylated Phenacetin Glucuronide + H2O → N-Hydroxylated Phenacetin + D-glucuronate in the periplasm. N-Hydroxylated Phenacetin Glucuronide beta-glucuronidase  extracellular, periplasmatic, no gene assigned.
- H2O + O-Desmethylepigalantamine Glucuronide → D-glucuronate + O-Desmethylepigalantamine in the cytosol. O-Desmethylepigalantamine Glucuronide beta-glucuronidase, encoded by 585543.3.1898_56.peg or 585543.3.2279_56.peg.
- H2O + O-Desmethylepigalantamine Glucuronide → D-glucuronate + O-Desmethylepigalantamine in the periplasm. O-Desmethylepigalantamine Glucuronide beta-glucuronidase  extracellular, periplasmatic, no gene assigned.
- H2O + O-Desmethylgalantamine Glucuronide → D-glucuronate + O-Desmethylgalantamine in the cytosol. O-Desmethylgalantamine Glucuronide beta-glucuronidase, encoded by 585543.3.1898_56.peg or 585543.3.2279_56.peg.
- H2O + O-Desmethylgalantamine Glucuronide → D-glucuronate + O-Desmethylgalantamine in the periplasm. O-Desmethylgalantamine Glucuronide beta-glucuronidase  extracellular, periplasmatic, no gene assigned.
- H2O + Etravarine Monohydroxylated Glucuronide (M7) → D-glucuronate + H+ + Etravarine Monohydroxylated (M1, M2, M3) in the cytosol. Etravarine Monohydroxylated Glucuronide (M7) beta-glucuronidase, encoded by 585543.3.1898_56.peg or 585543.3.2279_56.peg.
- H2O + Etravarine Monohydroxylated Glucuronide (M7) → D-glucuronate + H+ + Etravarine Monohydroxylated (M1, M2, M3) in the periplasm. Etravarine Monohydroxylated Glucuronide (M7) beta-glucuronidase  extracellular, periplasmatic, no gene assigned.
- H2O + Phenobarbital O-Glucuronide → D-glucuronate + P-Hydroxyphenobarbital in the cytosol. Phenobarbital O-Glucuronide beta-glucuronidase, encoded by 585543.3.1898_56.peg or 585543.3.2279_56.peg.
- H2O + Phenobarbital O-Glucuronide → D-glucuronate + P-Hydroxyphenobarbital in the periplasm. Phenobarbital O-Glucuronide beta-glucuronidase  extracellular, periplasmatic, no gene assigned.
- H2O + 3-(3-Hydroxyphenyl)Propionate Glucuronide → D-glucuronate + p-hydroxyphenylpropionic acid in the cytosol. 3-(3-Hydroxyphenyl)Propionate Glucuronide beta-glucuronidase, encoded by 585543.3.1898_56.peg or 585543.3.2279_56.peg.
- H2O + 3-(3-Hydroxyphenyl)Propionate Glucuronide → D-glucuronate + p-hydroxyphenylpropionic acid in the periplasm. 3-(3-hydroxyphenyl)propionate glucuronide beta-glucuronidase  extracellular, periplasmatic, no gene assigned.
- H2O + Phenacetin Glucuronide → N-Hydroxylated Phenacetin + D-glucuronate in the cytosol. Phenacetin Glucuronide beta-glucuronidase, encoded by 585543.3.1898_56.peg or 585543.3.2279_56.peg.
- H2O + Phenacetin Glucuronide → N-Hydroxylated Phenacetin + D-glucuronate in the periplasm. Phenacetin Glucuronide beta-glucuronidase  extracellular, periplasmatic, no gene assigned.
- H2O + Probenecid Acyl Beta-D-Glucuronide → D-glucuronate + H+ + Probenecid in the cytosol. Probenecid Acyl Beta-D-Glucuronide beta-glucuronidase, encoded by 585543.3.1898_56.peg or 585543.3.2279_56.peg.
- H2O + Probenecid Acyl Beta-D-Glucuronide → D-glucuronate + H+ + Probenecid in the periplasm. Probenecid Acyl Beta-D-Glucuronide beta-glucuronidase  extracellular, periplasmatic, no gene assigned.
- H2O + Prontosil Glucuronide → D-glucuronate + Prontosil in the cytosol. Prontosil Glucuronide beta-glucuronidase, encoded by 585543.3.1898_56.peg or 585543.3.2279_56.peg.
- H2O + Prontosil Glucuronide → D-glucuronate + Prontosil in the periplasm. Prontosil Glucuronide beta-glucuronidase  extracellular, periplasmatic, no gene assigned.
- H2O + Propranolol Glucuronide → D-glucuronate + Propranolol in the cytosol. Propranolol Glucuronide beta-glucuronidase, encoded by 585543.3.1898_56.peg or 585543.3.2279_56.peg.
- H2O + Propranolol Glucuronide → D-glucuronate + Propranolol in the periplasm. Propranolol Glucuronide beta-glucuronidase  extracellular, periplasmatic, no gene assigned.
- H2O + Paroxetine Mii Glucuronide → D-glucuronate + H+ + Paroxetine Mii in the cytosol. Paroxetine Mii Glucuronide beta-glucuronidase, encoded by 585543.3.1898_56.peg or 585543.3.2279_56.peg.
- H2O + Paroxetine Mii Glucuronide → D-glucuronate + H+ + Paroxetine Mii in the periplasm. Paroxetine Mii Glucuronide beta-glucuronidase  extracellular, periplasmatic, no gene assigned.
- H2O + Paroxetine Mi Glucuronide → D-glucuronate + H+ + Paroxetine Mi in the cytosol. Paroxetine Mi Glucuronide beta-glucuronidase, encoded by 585543.3.1898_56.peg or 585543.3.2279_56.peg.
- H2O + Paroxetine Mi Glucuronide → D-glucuronate + H+ + Paroxetine Mi in the periplasm. Paroxetine Mi Glucuronide beta-glucuronidase  extracellular, periplasmatic, no gene assigned.
- 2 H2O + pitavastatin-glucuronide → 2 D-glucuronate + 2 H+ + pitavastatin in the cytosol. pitavastatin-glucuronide beta-glucuronidase, encoded by 585543.3.1898_56.peg or 585543.3.2279_56.peg.
- 2 H2O + pitavastatin-glucuronide → 2 D-glucuronate + 2 H+ + pitavastatin in the periplasm. pitavastatin-glucuronide beta-glucuronidase  extracellular, periplasmatic, no gene assigned.
- H2O + pravastatin glucuronide → D-glucuronate + pravastatin in the cytosol. pravastatin glucuronide beta-glucuronidase, encoded by 585543.3.1898_56.peg or 585543.3.2279_56.peg.
- H2O + pravastatin glucuronide → D-glucuronate + pravastatin in the periplasm. pravastatin glucuronide beta-glucuronidase  extracellular, periplasmatic, no gene assigned.
- 2 Brivudine + O2 + 2 phosphate → 2 (E)-5-(2-Bromovinyl)Uracil + 2 alpha-D-Ribose 1-phosphate in the cytosol. Pyrimidine-Nucleoside Phosphorylase (Brivudine), encoded by 585543.3.848_17.peg.
- phosphate + Sorivudine → (E)-5-(2-Bromovinyl)Uracil + alpha-D-Ribose 1-phosphate in the cytosol. Pyrimidine-Nucleoside Phosphorylase (Sorivudine), encoded by 585543.3.848_17.peg.
- H2O + Lactam N-Glucuronide Of R406 → D-glucuronate + H+ + R406 in the cytosol. Lactam N-Glucuronide Of R406 beta-glucuronidase, encoded by 585543.3.1898_56.peg or 585543.3.2279_56.peg.
- H2O + Lactam N-Glucuronide Of R406 → D-glucuronate + H+ + R406 in the periplasm. Lactam N-Glucuronide Of R406 beta-glucuronidase  extracellular, periplasmatic, no gene assigned.
- H2O + Glucuronide R529 → D-glucuronate + H+ + R529 in the cytosol. Glucuronide R529 beta-glucuronidase, encoded by 585543.3.1898_56.peg or 585543.3.2279_56.peg.
- H2O + Glucuronide R529 → D-glucuronate + H+ + R529 in the periplasm. Glucuronide R529 beta-glucuronidase  extracellular, periplasmatic, no gene assigned.
- H2O + regorafenib-N-ß-glucuronide → D-glucuronate + H+ + Regorafenib in the cytosol. Regorafenib-glucuronide beta-glucuronidase, encoded by 585543.3.1898_56.peg or 585543.3.2279_56.peg.
- H2O + regorafenib-N-ß-glucuronide → D-glucuronate + H+ + Regorafenib in the periplasm. Regorafenib-glucuronide beta-glucuronidase  extracellular, periplasmatic, no gene assigned.
- H2O + Repaglinide Acyl-Beta-D-Glucuronide → D-glucuronate + H+ + Repaglinide in the cytosol. Repaglinide Acyl-Beta-D-Glucuronide beta-glucuronidase, encoded by 585543.3.1898_56.peg or 585543.3.2279_56.peg.
- H2O + Repaglinide Acyl-Beta-D-Glucuronide → D-glucuronate + H+ + Repaglinide in the periplasm. Repaglinide Acyl-Beta-D-Glucuronide beta-glucuronidase  extracellular, periplasmatic, no gene assigned.
- H2O + SKF 104557 Carbamyl Glucuronide → CO2 + D-glucuronate + H+ + SKF 104557 (N-Despropyl Ropinirole) in the cytosol. SKF 104557 Carbamyl Glucuronide beta-glucuronidase, encoded by 585543.3.1898_56.peg or 585543.3.2279_56.peg.
- H2O + SKF 104557 Carbamyl Glucuronide → CO2 + D-glucuronate + H+ + SKF 104557 (N-Despropyl Ropinirole) in the periplasm. SKF 104557 Carbamyl Glucuronide beta-glucuronidase  extracellular, periplasmatic, no gene assigned.
- H2O + SKF 96990 Glucuronide → D-glucuronate + SKF 96990 in the cytosol. SKF 96990 Glucuronide beta-glucuronidase, encoded by 585543.3.1898_56.peg or 585543.3.2279_56.peg.
- H2O + SKF 96990 Glucuronide → D-glucuronate + SKF 96990 in the periplasm. SKF 96990 Glucuronide beta-glucuronidase  extracellular, periplasmatic, no gene assigned.
- H2O + SKF 89124 Glucuronide → D-glucuronate + Hydroxy Ropinirole in the cytosol. SKF 89124 Glucuronide beta-glucuronidase, encoded by 585543.3.1898_56.peg or 585543.3.2279_56.peg.
- H2O + SKF 89124 Glucuronide → D-glucuronate + Hydroxy Ropinirole in the periplasm. SKF 89124 Glucuronide beta-glucuronidase  extracellular, periplasmatic, no gene assigned.
- 2 H2O + rosuvastatin-glucuronide → 2 D-glucuronate + 2 H+ + rosuvastatin in the cytosol. rosuvastatin-glucuronide beta-glucuronidase, encoded by 585543.3.1898_56.peg or 585543.3.2279_56.peg.
- 2 H2O + rosuvastatin-glucuronide → 2 D-glucuronate + 2 H+ + rosuvastatin in the periplasm. rosuvastatin-glucuronide beta-glucuronidase  extracellular, periplasmatic, no gene assigned.
- R-6-Hydroxywarfarin Glucuronate + H2O → R-6-Hydroxywarfarin + D-glucuronate + 2 H+ in the cytosol. R-6-Hydroxywarfarin Glucuronate beta-glucuronidase, encoded by 585543.3.1898_56.peg or 585543.3.2279_56.peg.
- R-6-Hydroxywarfarin Glucuronate + H2O → R-6-Hydroxywarfarin + D-glucuronate + 2 H+ in the periplasm. R-6-Hydroxywarfarin Glucuronate beta-glucuronidase  extracellular, periplasmatic, no gene assigned.
- R-7-Hydroxy Warfarin Glucuronate + H2O → R-7-Hydroxywarfarin + D-glucuronate + 2 H+ in the cytosol. R-7-Hydroxy Warfarin Glucuronate beta-glucuronidase, encoded by 585543.3.1898_56.peg or 585543.3.2279_56.peg.
- R-7-Hydroxy Warfarin Glucuronate + H2O → R-7-Hydroxywarfarin + D-glucuronate + 2 H+ in the periplasm. R-7-Hydroxy Warfarin Glucuronate beta-glucuronidase  extracellular, periplasmatic, no gene assigned.
- R-8-Hydroxywarfarin Glucuronate + H2O → R-8-Hydroxywarfarin + D-glucuronate + 2 H+ in the cytosol. R-8-Hydroxywarfarin Glucuronate beta-glucuronidase, encoded by 585543.3.1898_56.peg or 585543.3.2279_56.peg.
- R-8-Hydroxywarfarin Glucuronate + H2O → R-8-Hydroxywarfarin + D-glucuronate + 2 H+ in the periplasm. R-8-Hydroxywarfarin Glucuronate beta-glucuronidase  extracellular, periplasmatic, no gene assigned.
- H2O + SCH 488128 → Ezetimibe + D-glucuronate in the cytosol. SCH 488128 beta-glucuronidase, encoded by 585543.3.1898_56.peg or 585543.3.2279_56.peg.
- H2O + SCH 488128 → Ezetimibe + D-glucuronate in the periplasm. SCH 488128 beta-glucuronidase  extracellular, periplasmatic, no gene assigned.
- H2O + SCH 57871 Glucuronide → D-glucuronate + SCH 57871 in the cytosol. SCH 57871 Glucuronide beta-glucuronidase, encoded by 585543.3.1898_56.peg or 585543.3.2279_56.peg.
- H2O + SCH 57871 Glucuronide → D-glucuronate + SCH 57871 in the periplasm. SCH 57871 Glucuronide beta-glucuronidase  extracellular, periplasmatic, no gene assigned.
- H2O + Nw 1689 Acyl Glucuronide → D-glucuronate + H+ + Nw 1689 (N-Dealkylated Safinamide) in the cytosol. Nw 1689 Acyl Glucuronide beta-glucuronidase, encoded by 585543.3.1898_56.peg or 585543.3.2279_56.peg.
- H2O + Nw 1689 Acyl Glucuronide → D-glucuronate + H+ + Nw 1689 (N-Dealkylated Safinamide) in the periplasm. Nw 1689 Acyl Glucuronide beta-glucuronidase  extracellular, periplasmatic, no gene assigned.
- H2O + Sulfathiazole Glucuronide → D-glucuronate + Sulfathiazole in the cytosol. Sulfathiazole Glucuronide beta-glucuronidase, encoded by 585543.3.1898_56.peg or 585543.3.2279_56.peg.
- H2O + Sulfathiazole Glucuronide → D-glucuronate + Sulfathiazole in the periplasm. Sulfathiazole Glucuronide beta-glucuronidase  extracellular, periplasmatic, no gene assigned.
- H2O + simvastatin-acyl-glucuronide → D-glucuronate + H+ + simvastatin dihydroxy acid form in the cytosol. simvastatin-acyl-glucuronide beta-glucuronidase, encoded by 585543.3.1898_56.peg or 585543.3.2279_56.peg.
- H2O + simvastatin-acyl-glucuronide → D-glucuronate + H+ + simvastatin dihydroxy acid form in the periplasm. simvastatin-acyl-glucuronide beta-glucuronidase  extracellular, periplasmatic, no gene assigned.
- H2O + 2-Sulfamoylacetylphenol Glucuronide → D-glucuronate + H+ + 2-Sulfamoylacetylphenol in the cytosol. 2-Sulfamoylacetylphenol Glucuronide beta-glucuronidase, encoded by 585543.3.1898_56.peg or 585543.3.2279_56.peg.
- H2O + 2-Sulfamoylacetylphenol Glucuronide → D-glucuronate + H+ + 2-Sulfamoylacetylphenol in the periplasm. 2-Sulfamoylacetylphenol Glucuronide beta-glucuronidase  extracellular, periplasmatic, no gene assigned.
- H2O + SN38 glucuronide → D-glucuronate + H+ + SN-38 in the cytosol. SN38 glucuronide beta-glucuronidase, encoded by 585543.3.1898_56.peg or 585543.3.2279_56.peg.
- H2O + SN38 glucuronide → D-glucuronate + H+ + SN-38 in the periplasm. SN38 glucuronide beta-glucuronidase  extracellular, periplasmatic, no gene assigned.
- H2O + Sulfinpyrazone Glucuronide → D-glucuronate + Sulfinpyrazone in the cytosol. Sulfinpyrazone Glucuronide beta-glucuronidase, encoded by 585543.3.1898_56.peg or 585543.3.2279_56.peg.
- H2O + Sulfinpyrazone Glucuronide → D-glucuronate + Sulfinpyrazone in the periplasm. Sulfinpyrazone Glucuronide beta-glucuronidase  extracellular, periplasmatic, no gene assigned.
- H2O + Sulfinpyrazone Sulfone Glucuronide → D-glucuronate + Sulfinpyrazone Sulfone in the cytosol. Sulfinpyrazone Sulfone Glucuronide beta-glucuronidase, encoded by 585543.3.1898_56.peg or 585543.3.2279_56.peg.
- H2O + Sulfinpyrazone Sulfone Glucuronide → D-glucuronate + Sulfinpyrazone Sulfone in the periplasm. Sulfinpyrazone Sulfone Glucuronide beta-glucuronidase  extracellular, periplasmatic, no gene assigned.
- H2O + Sitagliptin M3 (Ether Glucuronide Conjugate Of A Hydroxylated Derivative) → D-glucuronate + Sitagliptin in the cytosol. Sitagliptin M3 (Ether Glucuronide Conjugate Of A Hydroxylated Derivative) beta-glucuronidase, encoded by 585543.3.1898_56.peg or 585543.3.2279_56.peg.
- H2O + Sitagliptin M3 (Ether Glucuronide Conjugate Of A Hydroxylated Derivative) → D-glucuronate + Sitagliptin in the periplasm. Sitagliptin M3 (Ether Glucuronide Conjugate Of A Hydroxylated Derivative) beta-glucuronidase  extracellular, periplasmatic, no gene assigned.
- H2O + H+ + Sitagliptin M4 (N-Carbomyl Glucuronide Conjugate) → CO2 + D-glucuronate + Sitagliptin in the cytosol. Sitagliptin M4 (N-Carbomyl Glucuronide Conjugate) beta-glucuronidase, encoded by 585543.3.1898_56.peg or 585543.3.2279_56.peg.
- H2O + H+ + Sitagliptin M4 (N-Carbomyl Glucuronide Conjugate) → CO2 + D-glucuronate + Sitagliptin in the periplasm. Sitagliptin M4 (N-Carbomyl Glucuronide Conjugate) beta-glucuronidase  extracellular, periplasmatic, no gene assigned.
- S-4-Hydroxywarfarin Glucuronate + H2O → S-4-Hydroxywarfarin + D-glucuronate + 2 H+ in the cytosol. S-4-Hydroxywarfarin Glucuronate beta-glucuronidase, encoded by 585543.3.1898_56.peg or 585543.3.2279_56.peg.
- S-4-Hydroxywarfarin Glucuronate + H2O → S-4-Hydroxywarfarin + D-glucuronate + 2 H+ in the periplasm. S-4-Hydroxywarfarin Glucuronate beta-glucuronidase  extracellular, periplasmatic, no gene assigned.
- S-6-Hydroxywarfarin Glucuronate + H2O → S-6-Hydroxywarfarin + D-glucuronate + 2 H+ in the cytosol. S-6-Hydroxywarfarin Glucuronate beta-glucuronidase, encoded by 585543.3.1898_56.peg or 585543.3.2279_56.peg.
- S-6-Hydroxywarfarin Glucuronate + H2O → S-6-Hydroxywarfarin + D-glucuronate + 2 H+ in the periplasm. S-6-Hydroxywarfarin Glucuronate beta-glucuronidase  extracellular, periplasmatic, no gene assigned.
- H2O + N-(2-Methyl-3-Chlorophenyl)-Anthranilic Acid → D-glucuronate + H+ + Tolfenamic Acid in the cytosol. N-(2-Methyl-3-Chlorophenyl)-Anthranilic Acid beta-glucuronidase, encoded by 585543.3.1898_56.peg or 585543.3.2279_56.peg.
- H2O + N-(2-Methyl-3-Chlorophenyl)-Anthranilic Acid → D-glucuronate + H+ + Tolfenamic Acid in the periplasm. N-(2-Methyl-3-Chlorophenyl)-Anthranilic Acid beta-glucuronidase  extracellular, periplasmatic, no gene assigned.
- H2O + Troglitazone Glucuronide → D-glucuronate + Troglitazone in the cytosol. Troglitazone Glucuronide beta-glucuronidase, encoded by 585543.3.1898_56.peg or 585543.3.2279_56.peg.
- H2O + Troglitazone Glucuronide → D-glucuronate + Troglitazone in the periplasm. Troglitazone Glucuronide beta-glucuronidase  extracellular, periplasmatic, no gene assigned.
- H2O + N-(2-Hydroxymethyl-3-Chlorophenyl)-Anthranilic Acid → D-glucuronate + H+ + Tolfenamic Acid 2 in the cytosol. N-(2-Hydroxymethyl-3-Chlorophenyl)-Anthranilic Acid beta-glucuronidase, encoded by 585543.3.1898_56.peg or 585543.3.2279_56.peg.
- H2O + N-(2-Hydroxymethyl-3-Chlorophenyl)-Anthranilic Acid → D-glucuronate + H+ + Tolfenamic Acid 2 in the periplasm. N-(2-Hydroxymethyl-3-Chlorophenyl)-Anthranilic Acid beta-glucuronidase  extracellular, periplasmatic, no gene assigned.
- H2O + N-(2-Hydroxymethyl-3-Chloro-4-Hydroxyphenyl)-Anthranilic Acid → D-glucuronate + H+ + Tolfenamic Acid 2A in the cytosol. N-(2-Hydroxymethyl-3-Chloro-4-Hydroxyphenyl)-Anthranilic Acid beta-glucuronidase, encoded by 585543.3.1898_56.peg or 585543.3.2279_56.peg.
- H2O + N-(2-Hydroxymethyl-3-Chloro-4-Hydroxyphenyl)-Anthranilic Acid → D-glucuronate + H+ + Tolfenamic Acid 2A in the periplasm. N-(2-Hydroxymethyl-3-Chloro-4-Hydroxyphenyl)-Anthranilic Acid beta-glucuronidase  extracellular, periplasmatic, no gene assigned.
- H2O + N-(2-Formyl-3-Chlorophenyl) Anthranilic Acid → D-glucuronate + H+ + Tolfenamic Acid 3 in the cytosol. N-(2-Formyl-3-Chlorophenyl) Anthranilic Acid beta-glucuronidase, encoded by 585543.3.1898_56.peg or 585543.3.2279_56.peg.
- H2O + N-(2-Formyl-3-Chlorophenyl) Anthranilic Acid → D-glucuronate + H+ + Tolfenamic Acid 3 in the periplasm. N-(2-Formyl-3-Chlorophenyl) Anthranilic Acid beta-glucuronidase  extracellular, periplasmatic, no gene assigned.
- H2O + Tolfenamic Acid M4A → D-glucuronate + H+ + Tolfenamic Acid 1A in the cytosol. Tolfenamic Acid M4A beta-glucuronidase, encoded by 585543.3.1898_56.peg or 585543.3.2279_56.peg.
- H2O + Tolfenamic Acid M4A → D-glucuronate + H+ + Tolfenamic Acid 1A in the periplasm. Tolfenamic Acid M4A beta-glucuronidase  extracellular, periplasmatic, no gene assigned.
- H2O + N-(2-Methyl-3- Chloro-4-Hydroxyphenyl)-Anthranilic Acid → D-glucuronate + H+ + Tolfenamic Acid 1A in the cytosol. N-(2-Methyl-3- Chloro-4-Hydroxyphenyl)-Anthranilic Acid beta-glucuronidase, encoded by 585543.3.1898_56.peg or 585543.3.2279_56.peg.
- H2O + N-(2-Methyl-3- Chloro-4-Hydroxyphenyl)-Anthranilic Acid → D-glucuronate + H+ + Tolfenamic Acid 1A in the periplasm. N-(2-Methyl-3- Chloro-4-Hydroxyphenyl)-Anthranilic Acid beta-glucuronidase  extracellular, periplasmatic, no gene assigned.
- H2O + Tolfenamic Acid M5A → D-glucuronate + Tolfenamic Acid 1B in the cytosol. Tolfenamic Acid M5A beta-glucuronidase, encoded by 585543.3.1898_56.peg or 585543.3.2279_56.peg.
- H2O + Tolfenamic Acid M5A → D-glucuronate + Tolfenamic Acid 1B in the periplasm. Tolfenamic Acid M5A beta-glucuronidase  extracellular, periplasmatic, no gene assigned.
- H2O + Tolfenamic Acid M5B → D-glucuronate + N-(2-Methyl-3-Chloro-5-Hydroxyphenyl)-Anthranilic Acid in the cytosol. Tolfenamic Acid M5B beta-glucuronidase, encoded by 585543.3.1898_56.peg or 585543.3.2279_56.peg.
- H2O + N-(2-Methyl-3-Chloro-5-Hydroxyphenyl)-Anthranilic Acid → D-glucuronate + H+ + Tolfenamic Acid 1B in the cytosol. N-(2-Methyl-3-Chloro-5-Hydroxyphenyl)-Anthranilic Acid beta-glucuronidase, encoded by 585543.3.1898_56.peg or 585543.3.2279_56.peg.
- H2O + Tolfenamic Acid M5B → D-glucuronate + N-(2-Methyl-3-Chloro-5-Hydroxyphenyl)-Anthranilic Acid in the periplasm. Tolfenamic Acid M5B beta-glucuronidase  extracellular, periplasmatic, no gene assigned.
- H2O + N-(2-Methyl-3-Chloro-5-Hydroxyphenyl)-Anthranilic Acid → D-glucuronate + H+ + Tolfenamic Acid 1B in the periplasm. N-(2-Methyl-3-Chloro-5-Hydroxyphenyl)-Anthranilic Acid beta-glucuronidase  extracellular, periplasmatic, no gene assigned.
- H2O + N-(2-Carboxy-3-Chlorophenyl)-Anthranilic Acid → D-glucuronate + H+ + Tolfenamic Acid 4 in the cytosol. N-(2-Carboxy-3-Chlorophenyl)-Anthranilic Acid beta-glucuronidase, encoded by 585543.3.1898_56.peg or 585543.3.2279_56.peg.
- H2O + N-(2-Carboxy-3-Chlorophenyl)-Anthranilic Acid → D-glucuronate + H+ + Tolfenamic Acid 4 in the periplasm. N-(2-Carboxy-3-Chlorophenyl)-Anthranilic Acid beta-glucuronidase  extracellular, periplasmatic, no gene assigned.
- H2O + N-(2-Methyl-3-Chloro-4-Metoxyphenyl)-Anthranilic Acid → D-glucuronate + H+ + Tolfenamic Acid 1X in the cytosol. N-(2-Methyl-3-Chloro-4-Metoxyphenyl)-Anthranilic Acid beta-glucuronidase, encoded by 585543.3.1898_56.peg or 585543.3.2279_56.peg.
- H2O + N-(2-Methyl-3-Chloro-4-Metoxyphenyl)-Anthranilic Acid → D-glucuronate + H+ + Tolfenamic Acid 1X in the periplasm. N-(2-Methyl-3-Chloro-4-Metoxyphenyl)-Anthranilic Acid beta-glucuronidase  extracellular, periplasmatic, no gene assigned.
- H2O + Telmisartan Glucuronide → D-glucuronate + H+ + Telmisartan in the cytosol. Telmisartan Glucuronide beta-glucuronidase, encoded by 585543.3.1898_56.peg or 585543.3.2279_56.peg.
- H2O + Telmisartan Glucuronide → D-glucuronate + H+ + Telmisartan in the periplasm. Telmisartan Glucuronide beta-glucuronidase  extracellular, periplasmatic, no gene assigned.
- H2O + Tolcapone N-Acetyl Amino Glucuronide → D-glucuronate + Tolcapone N-Acetyl Amino Metabolite in the cytosol. Tolcapone N-Acetyl Amino Glucuronide beta-glucuronidase, encoded by 585543.3.1898_56.peg or 585543.3.2279_56.peg.
- H2O + Tolcapone N-Acetyl Amino Glucuronide → D-glucuronate + Tolcapone N-Acetyl Amino Metabolite in the periplasm. Tolcapone N-Acetyl Amino Glucuronide beta-glucuronidase  extracellular, periplasmatic, no gene assigned.
- H2O + Tolcapone Amine Glucuronide → D-glucuronate + Tolcapone Amine Derivative in the cytosol. Tolcapone Amine Glucuronide beta-glucuronidase, encoded by 585543.3.1898_56.peg or 585543.3.2279_56.peg.
- H2O + Tolcapone Amine Glucuronide → D-glucuronate + Tolcapone Amine Derivative in the periplasm. Tolcapone Amine Glucuronide beta-glucuronidase  extracellular, periplasmatic, no gene assigned.
- H2O + Tolcapone 3-Beta-D-Glucuronide → D-glucuronate + Tolcapone in the cytosol. Tolcapone 3-Beta-D-Glucuronide beta-glucuronidase, encoded by 585543.3.1898_56.peg or 585543.3.2279_56.peg.
- H2O + Tolcapone 3-Beta-D-Glucuronide → D-glucuronate + Tolcapone in the periplasm. Tolcapone 3-Beta-D-Glucuronide beta-glucuronidase  extracellular, periplasmatic, no gene assigned.
- H2O + Tempol 1-O-Glucuronide And 4-O-Glucoside → D-glucuronate + H+ + Tempol 4-O-Glucoside in the cytosol. Tempol 1-O-Glucuronide And 4-O-Glucoside beta-glucuronidase, encoded by 585543.3.1898_56.peg or 585543.3.2279_56.peg.
- H2O + Tempol 1-O-Glucuronide And 4-O-Glucoside → D-glucuronate + H+ + Tempol 4-O-Glucoside in the periplasm. Tempol 1-O-Glucuronide And 4-O-Glucoside beta-glucuronidase  extracellular, periplasmatic, no gene assigned.
- H2O + Tempol 4-O-Glucuronide → D-glucuronate + H+ + Tempol Hydroxylamine in the cytosol. Tempol 4-O-Glucuronide beta-glucuronidase, encoded by 585543.3.1898_56.peg or 585543.3.2279_56.peg.
- H2O + Tempol 4-O-Glucuronide → D-glucuronate + H+ + Tempol Hydroxylamine in the periplasm. Tempol 4-O-Glucuronide beta-glucuronidase  extracellular, periplasmatic, no gene assigned.
- H2O + thiomethyl-sulphoxide-acetaminophen-glucuronide → D-glucuronate + thiomethyl-sulphoxide-conjugate-acetaminophen in the cytosol. thiomethyl-sulphoxide-acetaminophen-glucuronide beta-glucuronidase, encoded by 585543.3.1898_56.peg or 585543.3.2279_56.peg.
- H2O + thiomethyl-sulphoxide-acetaminophen-glucuronide → D-glucuronate + thiomethyl-sulphoxide-conjugate-acetaminophen in the periplasm. thiomethyl-sulphoxide-acetaminophen-glucuronide beta-glucuronidase  extracellular, periplasmatic, no gene assigned.
- 2 S-Adenosyl-L-homocysteine + Eltrombopag M3 (Glucuronide Conjugate) + 4 H+ + 2 NADH → 2 S-Adenosyl-L-methionine + D-glucuronate + 2 NAD+ + Sb-611855 (Intermediate Of M3) in the cytosol. Eltrombopag M3 (Glucuronide Conjugate) beta-glucuronidase, encoded by 585543.3.1898_56.peg or 585543.3.2279_56.peg.
- S-Adenosyl-L-methionine + glucuronide-conjugate of 3-methoxy-acetaminophen + H2O → 3-methoxy-acetaminophen + S-Adenosyl-L-homocysteine + D-glucuronate + H+ in the cytosol. glucuronide-conjugate of 3-methoxy-acetaminophen beta-glucuronidase, encoded by 585543.3.1898_56.peg or 585543.3.2279_56.peg.
- 2 S-Adenosyl-L-homocysteine [cytosol] + Eltrombopag M3 (Glucuronide Conjugate) [periplasm] + 4 H+ [cytosol] + 2 NADH [cytosol] → 2 S-Adenosyl-L-methionine [cytosol] + D-glucuronate [periplasm] + 2 NAD+ [cytosol] + Sb-611855 (Intermediate Of M3) [periplasm]. Eltrombopag M3 (Glucuronide Conjugate) beta-glucuronidase  extracellular, periplasmatic, no gene assigned.
- S-Adenosyl-L-methionine [cytosol] + glucuronide-conjugate of 3-methoxy-acetaminophen [periplasm] + H2O [periplasm] → 3-methoxy-acetaminophen [periplasm] + S-Adenosyl-L-homocysteine [cytosol] + D-glucuronate [periplasm] + H+ [periplasm]. glucuronide-conjugate of 3-methoxy-acetaminophen beta-glucuronidase  extracellular, periplasmatic, no gene assigned.